Degradation of aromatic compounds - Lactococcus lactis subsp. cremoris MG1363
KEGG pathway llm01220
Organism: Lactococcus lactis subsp. cremoris MG1363 (Prokaryotes > Bacteria > Bacilli > Lactococcus)
Derived from the reference map by orthology, which does not show that the pathway is active here.
Class: Pathway map

[Reactions]
* Catechol => 2-Hydroxymuconate semialdehyde. Catechol + Oxygen <=> 2-Hydroxymuconate semialdehyde (R00816, EC 1.13.11.2). Catalysed by catechol 2,3-dioxygenase: llmg_1633, llmg_1652.
* 2-Hydroxymuconate <=> gamma-Oxalocrotonate (R03966, EC 5.3.2.6). Catalysed by 4-oxalocrotonate tautomerase: xylH (llmg_0546).
* Acetaldehyde => Acetyl-CoA. Acetaldehyde + CoA + NAD+ <=> Acetyl-CoA + NADH + H+ (R00228, EC 1.2.1.10). Catalysed by acetaldehyde dehydrogenase / alcohol dehydrogenase: adhE (llmg_2432).
* 4-Methylcatechol => 2-Hydroxy-5-methyl-cis,cis-muconic semialdehyde. 4-Methylcatechol + Oxygen <=> 2-Hydroxy-5-methyl-cis,cis-muconic semialdehyde (R05295, EC 1.13.11.2). Catalysed by catechol 2,3-dioxygenase: llmg_1633, llmg_1652.
* 2-Hydroxy-5-methyl-cis,cis-muconate <=> 2-Oxo-5-methyl-cis-muconate (R05389, EC 5.3.2.6). Catalysed by 4-oxalocrotonate tautomerase: xylH.
* 2-Carboxy-2,5-dihydro-5-oxofuran-2-acetate => 2-Oxo-2,3-dihydrofuran-5-acetate. 2-Carboxy-2,5-dihydro-5-oxofuran-2-acetate <=> 2-Oxo-2,3-dihydrofuran-5-acetate + CO2 (R03470, EC 4.1.1.44). Catalysed by 4-carboxymuconolactone decarboxylase: llmg_0970, pcaC (llmg_2230).
* 2,3-Dihydroxytoluene => 2-Hydroxy-6-keto-2,4-heptadienoate. 2,3-Dihydroxytoluene + Oxygen <=> 2-Hydroxy-6-keto-2,4-heptadienoate (R04089, EC 1.13.11.2). Catalysed by catechol 2,3-dioxygenase: llmg_1633, llmg_1652.
* 3-Vinylcatechol => 2-Hydroxy-6-oxoocta-2,4,7-trienoate. 3-Vinylcatechol + Oxygen <=> 2-Hydroxy-6-oxoocta-2,4,7-trienoate (R05404, EC 1.13.11.2). Catalysed by catechol 2,3-dioxygenase: llmg_1633, llmg_1652.
* 1-Hydroxymethylnaphthalene => 1-Naphthaldehyde. 1-Hydroxymethylnaphthalene + NAD+ <=> 1-Naphthaldehyde + NADH + H+ (R06917, EC 1.1.1.1). Catalysed by acetaldehyde dehydrogenase / alcohol dehydrogenase: adhE; alcohol dehydrogenase, propanol-preferring: adhA (llmg_1991).
* (2-Naphthyl)methanol => 2-Naphthaldehyde. (2-Naphthyl)methanol + NAD+ <=> 2-Naphthaldehyde + NADH + H+ (R06927, EC 1.1.1.1). Catalysed by acetaldehyde dehydrogenase / alcohol dehydrogenase: adhE; alcohol dehydrogenase, propanol-preferring: adhA.
